One subsystem of AGORA2 Lactobacillus sakei subsp sakei 23K, a genome-scale metabolic model of Lactobacillus sakei subsp sakei 23K, version 2.01: 9 reactions and 7 genes.
Reactions are grouped by the subsystem they have in other AGORA2 strains.

1. acyl-carrier protein synthase, EC 2.7.8.7
   apoprotein + Coenzyme A => acyl carrier protein + proton + adenosine 3,5-bismonophosphate(4-)  (cytoplasm)
   Genes: 314315.21.peg.1586

2. 2-dehydropantoate 2-reductase, EC 1.1.1.169
   2-Dehydropantoate + proton + Nicotinamide adenine dinucleotide phosphate - reduced => Nicotinamide adenine dinucleotide phosphate + (R)-Pantoate  (cytoplasm)
   Genes: 314315.12.40.peg

3. Pantothenate Kinase, EC 2.7.1.33
   ATP + (R)-Pantothenate => D-4-Phosphopantothenate + ADP + proton  (cytoplasm)
   Genes: 314315.12.132_7.peg

4. Phosphopantothenate-Cysteine Ligase, EC 6.3.2.-, 6.3.2.5
   D-4-Phosphopantothenate + ATP + L-cysteine => N-((R)-4-Phosphopantothenoyl)-L-cysteine + AMP + proton + Diphosphate  (cytoplasm)
   Genes: 314315.21.peg.669

5. Phosphopantothenoylcysteine Decarboxylase, EC 4.1.1.36
   N-((R)-4-Phosphopantothenoyl)-L-cysteine + proton => Carbon dioxide + Pantetheine 4-phosphate  (cytoplasm)
   Genes: 314315.12.665.peg

6. Phosphopantetheine Adenylyltransferase (Ec 2.7.7.3)
   ATP + proton + Pantetheine 4-phosphate => Dephospho-CoA + Diphosphate  (cytoplasm)
   Genes: 314315.12.1042_15.peg

7. Dephospho Coenzyme A Kinase, EC 2.7.1.24
   ATP + Dephospho-CoA => ADP + Coenzyme A + proton  (cytoplasm)
   Genes: 314315.12.1368_12.peg

8. ATP:Pantothenate 4-Phosphotransferase, EC 2.7.1.33
   ATP + pantetheine <=> ADP + proton + Pantetheine 4-phosphate  (cytoplasm)
   Genes: 314315.12.132_7.peg

9. (R)-4-Phosphopantothenate:L-Cysteine Ligase Ec:6.3.2.5
   D-4-Phosphopantothenate + CTP + L-cysteine => N-((R)-4-Phosphopantothenoyl)-L-cysteine + CMP + proton + Diphosphate  (cytoplasm)
   Genes: 314315.12.665.peg

Genes: 314315.21.peg.1586, 314315.12.1368_12.peg, 314315.12.40.peg, 314315.12.132_7.peg, 314315.12.665.peg, 314315.21.peg.669, 314315.12.1042_15.peg

Subsystem: CoA synthesis